Fatty acid degradation in Methanosarcina mazei (strain ATCC BAA-159 / DSM 3647 / Goe1 / Go1 / JCM 11833 / OCM 88)
Subsystem of Path2Models BMID000000140453, a genome-scale metabolic model of Methanosarcina mazei (strain ATCC BAA-159 / DSM 3647 / Goe1 / Go1 / JCM 11833 / OCM 88). It holds 5 reactions and 4 genes.
The model assigns no subsystems; reactions are grouped by the KEGG pathway of their KEGG reaction, so a group may be only a fragment of its pathway. Arrows are two-way because the pipeline did not curate directions.

1. butanoyl-CoA:acetyl-CoA C-butanoyltransferase, EC 2.3.1.155, 2.3.1.16, 2.3.1.9
   CoA + 3-oxohexanoyl-CoA ⇌ acetyl-CoA(4-) + butanoyl-CoA  (intracellular)
   Genes: MM_RS04545
   KEGG R01177

2. Acetyl-CoA:acetyl-CoA C-acetyltransferase, EC 2.3.1.16, 2.3.1.9
   CoA + acetoacetyl-CoA(4-) ⇌ 2 acetyl-CoA(4-)  (intracellular)
   Genes: MM_RS04545
   KEGG R00238

3. Palmitate:CoA ligase (AMP-forming), EC 6.2.1.12, 6.2.1.3
   diphosphate(3-) + AMP + palmitoyl-CoA ⇌ palmitate + CoA + ATP  (intracellular)
   KEGG R01280

4. primary_alcohol:NAD+ oxidoreductase, EC 1.1.1.1, 1.1.1.71
   H(+) + NADH(2-) + aldehyde ⇌ NAD(+) + a primary alcohol  (intracellular)
   Genes: MM_RS14360
   KEGG R00623, R07326

5. Aldehyde:NAD+ oxidoreductase, EC 1.2.1.3, 1.2.1.5
   H2O + aldehyde + NAD(+) ⇌ 2 H(+) + NADH(2-) + fatty acid anion  (intracellular)
   Genes: MM_RS00260 or MetaCyc_GCK2_48_MONOMER
   KEGG R00538, R00631

Genes: MM_RS04545, MM_RS14360, MM_RS00260, MetaCyc_GCK2_48_MONOMER